# Pyruvate metabolism - Corynebacterium ulcerans 210932
KEGG pathway cun00620
Organism: Corynebacterium ulcerans 210932 (Prokaryotes > Bacteria > Actinomycetota > Corynebacterium)
Projected from a reference pathway through KEGG orthologs, so not all of it need apply to this organism.
Class: Metabolism > Carbohydrate metabolism

Pyruvate oxidation, pyruvate => acetyl-CoA (module M00307, complete in this genome):
1. Pyruvate + Thiamin diphosphate => 2-(alpha-Hydroxyethyl)thiamine diphosphate. Pyruvate + Thiamin diphosphate <=> 2-(alpha-Hydroxyethyl)thiamine diphosphate + CO2 (R00014, EC 1.2.4.1). Catalysed by pyruvate dehydrogenase E1 component: aceE (Cul210932_1671).
2. 2-(alpha-Hydroxyethyl)thiamine diphosphate + Enzyme N6-(lipoyl)lysine <=> [Dihydrolipoyllysine-residue acetyltransferase] S-acetyldihydrolipoyllysine + Thiamin diphosphate (R03270, EC 1.2.4.1). Catalysed by pyruvate dehydrogenase E1 component: aceE.
3. [Dihydrolipoyllysine-residue acetyltransferase] S-acetyldihydrolipoyllysine <=> Acetyl-CoA + Enzyme N6-(dihydrolipoyl)lysine. Acetyl-CoA + Enzyme N6-(dihydrolipoyl)lysine <=> CoA + [Dihydrolipoyllysine-residue acetyltransferase] S-acetyldihydrolipoyllysine (R02569, EC 2.3.1.12). Catalysed by pyruvate dehydrogenase E2 component (dihydrolipoyllysine-residue acetyltransferase): aceF (Cul210932_1624).
  Alternative to steps 1-3: Pyruvate => Acetyl-CoA. Pyruvate + CoA + NAD+ <=> Acetyl-CoA + CO2 + NADH + H+ (R00209, EC 1.2.1.104). Catalysed by pyruvate dehydrogenase E1 component: aceE; dihydrolipoyl dehydrogenase: lpd (Cul210932_0297); pyruvate dehydrogenase E2 component (dihydrolipoyllysine-residue acetyltransferase): aceF.
4. Enzyme N6-(dihydrolipoyl)lysine <=> Enzyme N6-(lipoyl)lysine. Enzyme N6-(dihydrolipoyl)lysine + NAD+ <=> Enzyme N6-(lipoyl)lysine + NADH + H+ (R07618, EC 1.8.1.4). Catalysed by dihydrolipoyl dehydrogenase: lpd.

Phosphate acetyltransferase-acetate kinase pathway, acetyl-CoA => acetate (module M00579, complete in this genome):
1. Acetyl-CoA <=> Acetyl phosphate. Acetyl-CoA + Orthophosphate <=> CoA + Acetyl phosphate (R00230, EC 2.3.1.8). Catalysed by phosphate acetyltransferase: eutD (Cul210932_2036).
2. Acetyl phosphate <=> Acetate. ATP + Acetate <=> ADP + Acetyl phosphate (R00315, EC 2.7.2.1). Catalysed by acetate kinase: ackA (Cul210932_2035).

CAM (Crassulacean acid metabolism), dark (module M00168, complete in this genome):
1. Phosphoenolpyruvate + CO2 => Oxaloacetate. Orthophosphate + Oxaloacetate <=> H2O + Phosphoenolpyruvate + CO2 (R00345, EC 4.1.1.31). Catalysed by phosphoenolpyruvate carboxylase: ppc (Cul210932_1272).
2. Oxaloacetate <=> (S)-Malate. (S)-Malate + NAD+ <=> Oxaloacetate + NADH + H+ (R00342, EC 1.1.1.37). Catalysed by malate dehydrogenase: mdh (Cul210932_1771).

Further reactions:
  Phosphoenolpyruvate => Pyruvate. ATP + Pyruvate <=> ADP + Phosphoenolpyruvate (R00200, EC 2.7.1.40). Catalysed by pyruvate kinase: pyk (Cul210932_1537).
  Acetyl phosphate => Acetate. Acetyl phosphate + H2O <=> Acetate + Orthophosphate (R00317, EC 3.6.1.7). Catalysed by acylphosphatase: acyP (Cul210932_1521).
  Acetyl-CoA + Formate <=> Pyruvate. Acetyl-CoA + Formate <=> CoA + Pyruvate (R00212, EC 2.3.1.54). Catalysed by formate C-acetyltransferase: pflB (Cul210932_0311).
  Pyruvate => Oxaloacetate. ATP + Pyruvate + HCO3- <=> ADP + Orthophosphate + Oxaloacetate (R00344, EC 6.4.1.1). Catalysed by pyruvate carboxylase: pyc (Cul210932_0548).
  Pyruvate => Acetate. Pyruvate + Ubiquinone + H2O <=> Acetate + Ubiquinol + CO2 (R03145, EC 1.2.5.1). Catalysed by pyruvate dehydrogenase (quinone): poxB (Cul210932_1940).
  Acetate <=> Acetyl-CoA. Succinyl-CoA + Acetate <=> Acetyl-CoA + Succinate (R10343, EC 2.8.3.18). Catalysed by succinyl-CoA:acetate CoA-transferase: cat (Cul210932_1897).
  Acetyl-CoA => Malonyl-CoA. ATP + Acetyl-CoA + HCO3- <=> ADP + Orthophosphate + Malonyl-CoA (R00742, EC 6.4.1.2). Catalysed by acetyl-CoA/propionyl-CoA/long-chain acyl-CoA carboxylase, biotin carboxylase, biotin carboxyl carrier protein: accBC (Cul210932_0552).
  Acetyl-CoA => alpha-Isopropylmalate. alpha-Isopropylmalate + CoA <=> Acetyl-CoA + 3-Methyl-2-oxobutanoic acid + H2O (R01213, EC 2.3.3.13). Catalysed by 2-isopropylmalate synthase: leuA (Cul210932_0223).
  (R)-Lactate => Pyruvate. (R)-Lactate + Acceptor <=> Pyruvate + Reduced acceptor (R00297, EC 1.1.99.6). Catalysed by D-lactate dehydrogenase: Cul210932_1123.
  Phosphoenolpyruvate => Pyruvate. Nucleoside triphosphate + Pyruvate <=> NDP + Phosphoenolpyruvate (R02320, EC 2.7.1.40). Catalysed by pyruvate kinase: pyk.
  Oxaloacetate <=> Phosphoenolpyruvate. GTP + Oxaloacetate <=> GDP + Phosphoenolpyruvate + CO2 (R00431, EC 4.1.1.32). Catalysed by phosphoenolpyruvate carboxykinase (GTP): pckG (Cul210932_2156).
  Oxaloacetate <=> Phosphoenolpyruvate. ITP + Oxaloacetate <=> IDP + Phosphoenolpyruvate + CO2 (R00726, EC 4.1.1.32). Catalysed by phosphoenolpyruvate carboxykinase (GTP): pckG.
  (S)-Malate <=> Fumarate. (S)-Malate <=> Fumarate + H2O (R01082, EC 4.2.1.2). Catalysed by fumarate hydratase, class II: fumC (Cul210932_0821).
  (S)-Malate <=> Oxaloacetate. (S)-Malate + FAD <=> Oxaloacetate + FADH2 (R01257, EC 1.1.5.4). Catalysed by malate dehydrogenase (quinone): mqo (Cul210932_1472).
  (S)-Lactate <=> Pyruvate. (S)-Lactate + NAD+ <=> Pyruvate + NADH + H+ (R00703, EC 1.1.1.27). Catalysed by L-lactate dehydrogenase: ldh2 (Cul210932_2203), ldh1 (Cul210932_0361).
  Acetaldehyde <=> Acetate. Acetaldehyde + NADP+ + H2O <=> Acetate + NADPH + H+ (R00711, EC 1.2.1.-). Catalysed by aldehyde dehydrogenase: aldH (Cul210932_2103).
  Ethanol <=> Acetaldehyde. Ethanol + NAD+ <=> Acetaldehyde + NADH + H+ (R00754, EC 1.1.1.1). Catalysed by alcohol dehydrogenase, propanol-preferring: adhA (Cul210932_2102).
  (R)-S-Lactoylglutathione => (R)-Lactate. (R)-S-Lactoylglutathione + H2O <=> Glutathione + (R)-Lactate (R01736, EC 3.1.2.6). Catalysed by hydroxyacylglutathione hydrolase: gloB (Cul210932_1328).

Modules complete in this genome:
  Phosphate acetyltransferase-acetate kinase pathway, acetyl-CoA => acetate (M00579)
  CAM (Crassulacean acid metabolism), dark (M00168)
  Pyruvate oxidation, pyruvate => acetyl-CoA (M00307)
